Ascorbate and aldarate metabolism in Salmonella enterica subsp. enterica serovar Typhimurium str. LT2
Subsystem of Salmonella typhimurium LT2 (ModelSEED/ProjectNotebooks), a genome-scale metabolic model of Salmonella enterica subsp. enterica serovar Typhimurium str. LT2. It holds 6 reactions and 5 genes.
The model file names no subsystems; reactions are grouped by the subsystem or pathway that their identifiers have in BiGG, VMH, KEGG or MetaCyc, so a group may be only a fragment of its pathway.

1. L-ascorbate 6-phosphate lactonase (rxn07492), EC 3.1.1.-
   H2O + L-Ascorbate 6-phosphate → 3-keto-L-gulonate-6-phosphate  (cytosol)
   Genes: peg_4216

2. D-galactarate hydro-lyase (rxn03887), EC 4.2.1.42
   D-Mucic acid → H2O + 5-Dehydro-4-deoxy-D-glucarate  (cytosol)
   Genes: peg_3139

3. 5-Dehydro-4-deoxy-D-glucarate tartronate-semialdehyde-lyase (rxn01990), EC 4.1.2.20
   5-Dehydro-4-deoxy-D-glucarate ⇌ Pyruvate + Tartronate semialdehyde  (cytosol)
   Genes: peg_3138

4. rxn02346, EC 4.1.2.20
   Pyruvate + Tartronate semialdehyde ⇌ 2-Dehydro-3-deoxy-D-glucarate  (cytosol)
   Genes: peg_3138

5. D-glucarate hydro-lyase (rxn07845), EC 4.2.1.40
   D-Glucarate → H2O + 2-Dehydro-3-deoxy-D-glucarate  (cytosol)
   Genes: peg_2858 and peg_2857

6. D-Glucarate hydro-lyase (rxn01989), EC 4.2.1.40
   D-Glucarate → H2O + 5-Dehydro-4-deoxy-D-glucarate  (cytosol)
   Genes: peg_2858 and peg_2857

Genes: peg_3138, peg_4216, peg_3139, peg_2858, peg_2857